# Cardiolipin Biosynthesis CL(a-13:0/i-14:0/i-13:0/i-17:0)[rac] (PW398209)

Organism: Homo sapiens
Category: Metabolic

## Description
Cardiolipin (CL) is an important component of the inner mitochondrial membrane where it constitutes about 20% of the total lipid composition. It is essential for the optimal function of numerous enzymes that are involved in mitochondrial energy metabolism (Wikipedia). Cardiolipin biosynthesis occurs mainly in the mitochondria, but there also exists an alternative synthesis route for CDP-diacylglycerol that takes place in the endoplasmic reticulum. This second route may supplement this pathway. All membrane-localized enzymes are coloured dark green in the image. First, dihydroxyacetone phosphate (or glycerone phosphate) from glycolysis is used by the cytosolic enzyme glycerol-3-phosphate dehydrogenase [NAD(+)] to synthesize sn-glycerol 3-phosphate. Second, the mitochondrial outer membrane enzyme glycerol-3-phosphate acyltransferase esterifies an acyl-group to the sn-1 position of sn-glycerol 3-phosphate to form 1-acyl-sn-glycerol 3-phosphate (lysophosphatidic acid or LPA). Third, the enzyme 1-acyl-sn-glycerol-3-phosphate acyltransferase converts LPA into phosphatidic acid (PA or 1,2-diacyl-sn-glycerol 3-phosphate) by esterifying an acyl-group to the sn-2 position of the glycerol backbone. PA is then transferred to the inner mitochondrial membrane to continue cardiolipin synthesis. Fourth, magnesium-dependent phosphatidate cytidylyltransferase catalyzes the conversion of PA into CDP-diacylglycerol. Fifth, CDP-diacylglycerol--glycerol-3-phosphate 3-phosphatidyltransferase synthesizes phosphatidylglycerophosphate (PGP). Sixth, phosphatidylglycerophosphatase and protein-tyrosine phosphatase dephosphorylates PGP to form phosphatidylglycerol (PG). Last, cardiolipin synthase catalyzes the synthesis of cardiolipin by transferring a phosphatidyl group from a second CDP-diacylglycerol to PG. It requires a divalent metal cation cofactor.

## Reactions among these elements
1. Dihydroxyacetone phosphate + NADH => Glycerol 3-phosphate + NAD; catalysed by Glycerol-3-phosphate dehydrogenase [NAD(+)], cytoplasmic (GPD1)
2. Anteisotridecanoyl-CoA + Glycerol 3-phosphate => Coenzyme A + LysoPA(a-13:0/0:0); catalysed by Glycerol-3-phosphate acyltransferase (GPAM)
3. LysoPA(a-13:0/0:0) + Isotetradecanoyl-CoA => PA(a-13:0/i-14:0) + Coenzyme A; catalysed by 1-Acyl-sn-glycerol-3-phosphate acyltransferase epsilon (AGPAT5)
4. Cytidine triphosphate + PA(a-13:0/i-14:0) => Pyrophosphate + CDP-DG(a-13:0/i-14:0); catalysed by Phosphatidate cytidylyltransferase 2 (CDS2)
5. CDP-DG(a-13:0/i-14:0) + Glycerol 3-phosphate => PGP(a-13:0/i-14:0) + Cytidine monophosphate; catalysed by CDP-diacylglycerol--glycerol-3-phosphate 3-phosphatidyltransferase, mitochondrial (PGS1)

## Proteins
Glycerol-3-phosphate dehydrogenase [NAD(+)], cytoplasmic (GPD1, P21695); 1-Acyl-sn-glycerol-3-phosphate acyltransferase epsilon (AGPAT5, Q9NUQ2); Phosphatidate cytidylyltransferase 2 (CDS2, O95674); CDP-diacylglycerol--glycerol-3-phosphate 3-phosphatidyltransferase, mitochondrial (PGS1, Q32NB8); Phosphatidylglycerophosphatase and protein-tyrosine phosphatase 1 (PTPMT1, Q8WUK0); Cardiolipin synthase (CRLS1, Q9UJA2); Glycerol-3-phosphate acyltransferase

## Genes in the diagram
GPAM

## Metabolites
Anteisotridecanoyl-CoA; CDP-DG(a-13:0/i-14:0); CDP-DG(i-13:0/i-17:0); Coenzyme A; Cytidine monophosphate; Cytidine triphosphate; Dihydroxyacetone phosphate; Glycerol 3-phosphate; Hydrogen Ion; Isotetradecanoyl-CoA; LysoPA(a-13:0/0:0); NAD; NADH; PA(a-13:0/i-14:0); PG(16:0/16:0); PGP(a-13:0/i-14:0); Phosphate; Pyrophosphate; Water

## References
PMID 16678169, PMID 21173190, PMID 22409430, PMID 18238778, PMID 16460752